# Cardiolipin Biosynthesis CL(10:0/10:0/23:1(9Z)/25:1(11Z)) (SMP0002904, PW003702)

Organism: Saccharomyces cerevisiae
Category: Metabolite Pathway / Metabolic

## Summary
The biosynthesis of cardiolipin (CL) begins in the endoplasmic reticulum. Glycerone phosphate interacts with an NADPH resulting in the release of NADP and glycerol 3-phosphate. Glycerol 3-phosphate reacts with glycerol-3-phosphate O-acyltransferase resulting in the release of 1-acyl-sn-glycerol 3-phosphate (lysophosphatidic acid or LysoPA). The resulting compound reacts with an acyl-CoA via lysophosphatidate acyltransferase, resulting in the release of a phosphatidic acid (PA or 1,2-diacyl-sn-glycerol 3-phosphate). Phosphatidic acid is transported to the mitochondrial outer membrane. Once in, it gets transported into the mitochondrial inner membrane. The phosphatidic acid reacts with cytidine triphosphate through a phosphatidate cytidyltransferase resulting in the release of a CDP-diacylglycerol (CDP-DG). The resulting compound reacts with a glycerol 3-phosphate through a CDP-diacylglycerol-glycerol-3-phosphate 3-phosphatidyltransferase resulting in the release of cytidine monophosphate and phosphatidylglycerophosphate (PGP). PGP reacts with phosphatidylglycerophosphatase GEP4 resulting in the release of phosphatidylglycerol (PG). PG reacts with a CDP-DG through a cardiolipin synthase resulting in the release of CL and cytidine monophosphate. Cardiolipin remodelling begins with the removal of an acyl chain to form 1-monolysocardiolipin (1-MLCL) via the lipase Cld1p. This is followed by the enzyme Taz1p transferring an acyl chain from a phospholipid (e.g. phosphatidylcholine) to reform cardiolipin.

## Reactions and transport
1. Hydrogen Ion + Glycerone phosphate + NADPH => NADP + Glycerol 3-phosphate
2. (2E)-Hexadecenoyl-CoA + Glycerol 3-phosphate => Coenzyme A + 1-palmitoylglycerol 3-phosphate; enzyme: Glycerol-3-phosphate O-acyltransferase (GPT2, SCT1)
3. Palmityl-CoA + 1-palmitoylglycerol 3-phosphate => Coenzyme A + PA(10:0/10:0); enzyme: oleoyl-CoA: lysophosphatidate acyltransferase (LOA1, ALE1, TGL4, SLC1, TGL5)
4. Transport: PA(10:0/10:0) [Mitochondrial Outer Membrane] => PA(10:0/10:0) [Inner Membrane]; transporter: Ups1/Mdm35p heterodimer (UPS1, MDM35)
5. Transport: PA(10:0/10:0) [Endoplasmic Reticulum] => PA(10:0/10:0) [Mitochondrial Outer Membrane]; transporter: ERMES COMPLEX (MMM1, MDM12, MDM10, MDM34)
6. Cytidine triphosphate + Hydrogen Ion + PA(10:0/10:0) => CDP-DG(10:0/10:0) + Pyrophosphate; enzyme: Phosphatidate cytidylyltransferase (CDS1, TAM41); EC 2.7.7.41
7. CDP-DG(10:0/10:0) + Glycerol 3-phosphate => Cytidine monophosphate + PGP(10:0/10:0) + Hydrogen Ion; enzyme: CDP-diacylglycerol--glycerol-3-phosphate 3-phosphatidyltransferase (PGS1); EC 2.7.8.5
8. PGP(10:0/10:0) + Water => PG(10:0/10:0) + Phosphate; enzyme: Phosphatidylglycerophosphatase GEP4, mitochondrial (GEP4); EC 3.1.3.27
9. PG(10:0/10:0) + CDP-DG(23:1(9Z)/25:1(11Z)) => Cytidine monophosphate + Hydrogen Ion + CL(10:0/10:0/23:1(9Z)/25:1(11Z)); enzyme: Cardiolipin synthase (CMP-forming) (CRD1); EC 2.7.8.41
10. CL(10:0/10:0/23:1(9Z)/25:1(11Z)) => CL(10:0/10:0/23:1(9Z)/25:1(11Z)) (the change is not specified)
11. CL(10:0/10:0/23:1(9Z)/25:1(11Z)) => 1-MLCL(0:0/10:0/10:0/23:1(9Z)); enzyme: lipase Cldp1 (CENPK1137D_3078)
12. 1-MLCL(0:0/10:0/10:0/23:1(9Z)) => 2-MLCL(10:0/10:0/23:1(9Z)/0:0)
13. 2-MLCL(10:0/10:0/23:1(9Z)/0:0) => 2-MLCL(10:0/10:0/23:1(9Z)/0:0) (the change is not specified)
14. 2-MLCL(10:0/10:0/23:1(9Z)/0:0) => CL(10:0/10:0/23:1(9Z)/25:1(11Z)); enzyme: transacylase Taz1p (CENPK1137D_1833)

## Proteins
Glycerol-3-phosphate O-acyltransferase 2 (GPT2, P36148); Glycerol-3-phosphate O-acyltransferase 1 (SCT1, P32784); acyl-CoA:lyso-phospholipid acyltransferase (ALE1, Q08548); Probable 1-acyl-sn-glycerol-3-phosphate acyltransferase (SLC1, P33333); Lipase 4 (TGL4, P36165); Lysophosphatidic acid:oleoyl-CoA acyltransferase 1 (LOA1, Q06508); Lipase 5 (TGL5, Q12043); CDP-diacylglycerol--glycerol-3-phosphate 3-phosphatidyltransferase (PGS1, P25578); Phosphatidate cytidylyltransferase, mitochondrial (TAM41, P53230); Phosphatidylglycerophosphatase GEP4, mitochondrial (GEP4, P38812); Protein UPS1, mitochondrial (UPS1, Q05776); Mitochondrial distribution and morphology protein 34 (MDM34, P53083); Phosphatidate cytidylyltransferase (CDS1, P38221); Mitochondrial distribution and morphology protein 35 (MDM35, O60200); Maintenance of mitochondrial morphology protein 1 (MMM1, P41800); Mitochondrial distribution and morphology protein 10 (MDM10, P18409); Mitochondrial distribution and morphology protein 12 (MDM12, Q92328); Cardiolipin synthase (CMP-forming) (CRD1, Q07560); lipase Cldp1 (CENPK1137D_3078, N1P9W4); transacylase Taz1p (CENPK1137D_1833, N1NWI7)

## Metabolites
(2E)-Hexadecenoyl-CoA; 1-MLCL(0:0/10:0/10:0/23:1(9Z)); 1-palmitoylglycerol 3-phosphate; 2-MLCL(10:0/10:0/23:1(9Z)/0:0); CDP-DG(10:0/10:0); CDP-DG(23:1(9Z)/25:1(11Z)); CL(10:0/10:0/23:1(9Z)/25:1(11Z)); Coenzyme A; Cytidine monophosphate; Cytidine triphosphate; Glycerol 3-phosphate; Glycerone phosphate; Hydrogen Ion; NADP; NADPH; PA(10:0/10:0); PG(10:0/10:0); PGP(10:0/10:0); Palmityl-CoA; Phosphate; Pyrophosphate; Water

## References
PMID 8196651, PMID 7961476, PMID 15210723, PMID 7476212, PMID 8789261, PMID 9169874, PMID 11544256, PMID 8196765, PMID 24374639, PMID 7608137, PMID 1332308, PMID 8972579, PMID 8203164